Pathway: Nucleotide metabolism - Burkholderia cepacia DDS 7H-2
KEGG pathway bced01232
Organism: Burkholderia cepacia DDS 7H-2 (Prokaryotes > Bacteria > Betaproteobacteria > Burkholderia)
Derived from the reference map by orthology, which does not show that the pathway is active here.
Class: Pathway map

Deoxyribonucleotide biosynthesis, ADP/GDP/CDP/UDP => dATP/dGTP/dCTP/dUTP (module M00053, complete in this genome):
1) ADP => dADP. dADP + Thioredoxin disulfide + H2O <=> Thioredoxin + ADP (R02017, EC 1.17.4.1). Catalysed by ribonucleoside-diphosphate reductase alpha chain: DM42_1245, DM42_4848; ribonucleoside-diphosphate reductase beta chain: DM42_1244.
2) dADP <=> dATP. ATP + dADP <=> ADP + dATP (R01137, EC 2.7.4.6). Catalysed by nucleoside-diphosphate kinase: DM42_3285.
3) New starting compound: GDP => dGDP. dGDP + Thioredoxin disulfide + H2O <=> GDP + Thioredoxin (R02019, EC 1.17.4.1). Catalysed by ribonucleoside-diphosphate reductase alpha chain: DM42_1245, DM42_4848; ribonucleoside-diphosphate reductase beta chain: DM42_1244.
4) dGDP <=> dGTP. ATP + dGDP <=> ADP + dGTP (R01857, EC 2.7.4.6). Catalysed by nucleoside-diphosphate kinase: DM42_3285.
5) New starting compound: CDP => dCDP. dCDP + Thioredoxin disulfide + H2O <=> Thioredoxin + CDP (R02024, EC 1.17.4.1). Catalysed by ribonucleoside-diphosphate reductase alpha chain: DM42_1245, DM42_4848; ribonucleoside-diphosphate reductase beta chain: DM42_1244.
6) dCDP <=> dCTP. ATP + dCDP <=> ADP + dCTP (R02326, EC 2.7.4.6). Catalysed by nucleoside-diphosphate kinase: DM42_3285.
7) New starting compound: UDP <=> dUDP. dUDP + Thioredoxin disulfide + H2O <=> Thioredoxin + UDP (R02018, EC 1.17.4.1). Catalysed by ribonucleoside-diphosphate reductase alpha chain: DM42_1245, DM42_4848; ribonucleoside-diphosphate reductase beta chain: DM42_1244.
8) dUDP <=> dUTP. ATP + dUDP <=> ADP + dUTP (R02331, EC 2.7.4.6). Catalysed by nucleoside-diphosphate kinase: DM42_3285.

Pyrimidine deoxyribonucleotide biosynthesis, UDP => dTTP (module M00938, complete in this genome):
1) UDP <=> dUDP. Reaction R02018 (DM42_1245, DM42_4848, DM42_1244), as in step 7 of module M00053.
2) dUDP <=> dUTP. Reaction R02331 (DM42_3285), as in step 8 of module M00053.
3) dUTP => dUMP. dUTP + H2O <=> dUMP + Diphosphate (R02100, EC 3.6.1.23). Catalysed by dUTP diphosphatase: dut (DM42_2552).
4) dUMP => dTMP. dUMP + 5,10-Methylenetetrahydrofolate <=> Dihydrofolate + dTMP (R02101, EC 2.1.1.45). Catalysed by thymidylate synthase: thyA (DM42_742).
5) dTMP => dTDP. ATP + dTMP <=> ADP + dTDP (R02094, EC 2.7.4.9). Catalysed by dTMP kinase: tmk (DM42_3208).
6) dTDP <=> dTTP. ATP + dTDP <=> ADP + dTTP (R02093, EC 2.7.4.6). Catalysed by nucleoside-diphosphate kinase: DM42_3285.

Guanine ribonucleotide biosynthesis, IMP => GDP,GTP (module M00050, complete in this genome):
1) IMP => Xanthosine 5'-phosphate. IMP + NAD+ + H2O <=> Xanthosine 5'-phosphate + NADH + H+ (R01130, EC 1.1.1.205). Catalysed by IMP dehydrogenase: guaB (DM42_3107).
2) Xanthosine 5'-phosphate => GMP. ATP + Xanthosine 5'-phosphate + Ammonia <=> AMP + Diphosphate + GMP (R01230, EC 6.3.5.2). Catalysed by GMP synthase (glutamine-hydrolysing): DM42_1709, guaA (DM42_3109). Alternatively: ATP + Xanthosine 5'-phosphate + L-Glutamine + H2O <=> AMP + Diphosphate + GMP + L-Glutamate (R01231, EC 6.3.5.2). Catalysed by GMP synthase (glutamine-hydrolysing): DM42_1709, guaA.
3) GMP <=> GDP. ATP + GMP <=> ADP + GDP (R00332, EC 2.7.4.8). Catalysed by guanylate kinase: gmk (DM42_837).
4) GDP <=> GTP. ATP + GDP <=> ADP + GTP (R00330, EC 2.7.4.6). Catalysed by nucleoside-diphosphate kinase: DM42_3285.

Pyrimidine ribonucleotide biosynthesis, UMP => UDP/UTP,CDP/CTP (module M00052, complete in this genome):
1) UMP <=> UDP. ATP + UMP <=> ADP + UDP (R00158, EC 2.7.4.22). Catalysed by uridylate kinase: pyrH (DM42_3081).
2) UDP <=> UTP. ATP + UDP <=> ADP + UTP (R00156, EC 2.7.4.6). Catalysed by nucleoside-diphosphate kinase: DM42_3285.
3) UTP => CTP. ATP + UTP + Ammonia <=> ADP + Orthophosphate + CTP (R00571, EC 6.3.4.2). Catalysed by CTP synthase: pyrG (DM42_2979). Alternatively: ATP + UTP + L-Glutamine + H2O <=> ADP + Orthophosphate + CTP + L-Glutamate (R00573, EC 6.3.4.2). Catalysed by CTP synthase: pyrG.
4) CTP <=> CDP. ATP + CDP <=> ADP + CTP (R00570, EC 2.7.4.6). Catalysed by nucleoside-diphosphate kinase: DM42_3285.

Adenine ribonucleotide degradation, AMP => Urate (module M00958, complete in this genome):
1) AMP => IMP. Reaction R00181. No gene is listed for this step.
2) IMP => Inosine. IMP + H2O <=> Inosine + Orthophosphate (R01126, EC 3.1.3.5). Catalysed by 5'-nucleotidase: DM42_4682; 5'/3'-nucleotidase: surE (DM42_3277), surE (DM42_4786).
3) From the substrate of step 1: AMP => Adenosine. AMP + H2O <=> Adenosine + Orthophosphate (R00183, EC 3.1.3.5). Catalysed by 5'-nucleotidase: DM42_4682; 5'/3'-nucleotidase: surE.
4) Adenosine => Inosine. Adenosine + H2O <=> Inosine + Ammonia (R01560, EC 3.5.4.4). Catalysed by purine-nucleoside/S-methyl-5'-thioadenosine phosphorylase / adenosine deaminase: DM42_3310.
5) Inosine <=> Hypoxanthine. Inosine + Orthophosphate <=> Hypoxanthine + alpha-D-Ribose 1-phosphate (R01863, EC 2.4.2.1). Catalysed by purine-nucleoside/S-methyl-5'-thioadenosine phosphorylase / adenosine deaminase: DM42_3310; purine/pyrimidine-nucleoside phosphorylase: DM42_6222.
6) Hypoxanthine => Xanthine. Hypoxanthine + NAD+ + H2O <=> Xanthine + NADH + H+ (R01768, EC 1.17.1.4). Catalysed by xanthine dehydrogenase YagR molybdenum-binding subunit: DM42_2110; xanthine dehydrogenase YagS FAD-binding subunit: DM42_2109; xanthine dehydrogenase small subunit: xdhA (DM42_998); xanthine dehydrogenase large subunit: xdhB (DM42_997); xanthine dehydrogenase YagT iron-sulfur-binding subunit: DM42_2108.
7) Xanthine => Urate. Xanthine + NAD+ + H2O <=> Urate + NADH + H+ (R02103, EC 1.17.1.4). Catalysed by xanthine dehydrogenase YagR molybdenum-binding subunit: DM42_2110; xanthine dehydrogenase YagS FAD-binding subunit: DM42_2109; xanthine dehydrogenase small subunit: xdhA; xanthine dehydrogenase large subunit: xdhB; xanthine dehydrogenase YagT iron-sulfur-binding subunit: DM42_2108.

Adenine ribonucleotide biosynthesis, IMP => ADP,ATP (module M00049, complete in this genome):
1) IMP => N6-(1,2-Dicarboxyethyl)-AMP. GTP + IMP + L-Aspartate <=> GDP + Orthophosphate + N6-(1,2-Dicarboxyethyl)-AMP (R01135, EC 6.3.4.4). Catalysed by adenylosuccinate synthase: purA (DM42_3299), purA (DM42_7402).
2) N6-(1,2-Dicarboxyethyl)-AMP => AMP. N6-(1,2-Dicarboxyethyl)-AMP <=> Fumarate + AMP (R01083, EC 4.3.2.2). Catalysed by adenylosuccinate lyase: purB (DM42_1176).
3) AMP <=> ADP. ATP + AMP <=> 2 ADP (R00127, EC 2.7.4.3). Catalysed by adenylate kinase: adk (DM42_2520).
4) ADP <=> ATP. ATP + NDP <=> ADP + Nucleoside triphosphate (R00331, EC 2.7.4.6). Catalysed by nucleoside-diphosphate kinase: DM42_3285.

Guanine ribonucleotide degradation, GMP => Urate (module M00959, complete in this genome):
1) GMP => Guanosine. GMP + H2O <=> Guanosine + Orthophosphate (R01227, EC 3.1.3.5). Catalysed by 5'-nucleotidase: DM42_4682; 5'/3'-nucleotidase: surE.
2) Guanosine <=> Guanine. Guanosine + Orthophosphate <=> Guanine + alpha-D-Ribose 1-phosphate (R02147, EC 2.4.2.1). Catalysed by purine-nucleoside/S-methyl-5'-thioadenosine phosphorylase / adenosine deaminase: DM42_3310; purine/pyrimidine-nucleoside phosphorylase: DM42_6222.
3) Guanine => Xanthine. Guanine + H2O <=> Xanthine + Ammonia (R01676, EC 3.5.4.3). Catalysed by guanine deaminase: guaD (DM42_811).
4) Xanthine => Urate. Reaction R02103 (DM42_2110, DM42_2109, xdhA, xdhB, DM42_2108), as in step 7 of module M00958.

Further reactions:
  AMP => Adenine. AMP + H2O <=> Adenine + D-Ribose 5-phosphate (R00182, EC 3.2.2.4). Catalysed by AMP nucleosidase: amn (DM42_4186).
  Adenine <=> AMP. AMP + Diphosphate <=> Adenine + 5-Phospho-alpha-D-ribose 1-diphosphate (R00190, EC 2.4.2.7). Catalysed by adenine phosphoribosyltransferase: apt (DM42_2286).
  Adenine => Hypoxanthine. Adenine + H2O <=> Hypoxanthine + Ammonia (R01244, EC 3.5.4.2). Catalysed by adenine deaminase: add (DM42_810).
  Hypoxanthine => IMP. IMP + Diphosphate <=> Hypoxanthine + 5-Phospho-alpha-D-ribose 1-diphosphate (R01132, EC 2.4.2.8). Catalysed by hypoxanthine phosphoribosyltransferase: DM42_1250.
  dGTP => Deoxyguanosine. dGTP + H2O <=> Deoxyguanosine + Triphosphate (R01856, EC 3.1.5.1). Catalysed by dGTPase: dgt (DM42_1427).
  dGMP => Deoxyguanosine. dGMP + H2O <=> Deoxyguanosine + Orthophosphate (R01968, EC 3.1.3.5). Catalysed by 5'-nucleotidase: DM42_4682; 5'/3'-nucleotidase: surE.
  Guanine => GMP. GMP + Diphosphate <=> Guanine + 5-Phospho-alpha-D-ribose 1-diphosphate (R01229, EC 2.4.2.8). Catalysed by hypoxanthine phosphoribosyltransferase: DM42_1250.
  dGMP <=> dGDP. ATP + dGMP <=> ADP + dGDP (R02090, EC 2.7.4.8). Catalysed by guanylate kinase: gmk.
  Cytosine => Uracil. Cytosine + H2O <=> Uracil + Ammonia (R00974, EC 3.5.4.1). Catalysed by cytosine/creatinine deaminase: DM42_3629.
  Uracil => UMP. UMP + Diphosphate <=> Uracil + 5-Phospho-alpha-D-ribose 1-diphosphate (R00966, EC 2.4.2.9). Catalysed by uracil phosphoribosyltransferase: upp (DM42_2768); pyrimidine operon attenuation protein / uracil phosphoribosyltransferase: DM42_964.
  UMP => Uridine. UMP + H2O <=> Uridine + Orthophosphate (R00963, EC 3.1.3.5). Catalysed by 5'-nucleotidase: DM42_4682; 5'/3'-nucleotidase: surE.
  Uridine <=> Uracil. Uridine + Orthophosphate <=> Uracil + alpha-D-Ribose 1-phosphate (R01876, EC 2.4.2.2). Catalysed by purine/pyrimidine-nucleoside phosphorylase: DM42_6222.
  CMP => Cytidine. CMP + H2O <=> Cytidine + Orthophosphate (R00511, EC 3.1.3.5). Catalysed by 5'-nucleotidase: DM42_4682; 5'/3'-nucleotidase: surE.
  CMP <=> CDP. ATP + CMP <=> ADP + CDP (R00512, EC 2.7.4.25). Catalysed by CMP/dCMP kinase: cmk (DM42_781).
  Cytidine => Uridine. Cytidine + H2O <=> Uridine + Ammonia (R01878, EC 3.5.4.5). Catalysed by cytidine deaminase: cdd (DM42_7354).
  Cytidine <=> Cytosine. Cytidine + Orthophosphate <=> Cytosine + alpha-D-Ribose 1-phosphate (R02296, EC 2.4.2.2). Catalysed by purine/pyrimidine-nucleoside phosphorylase: DM42_6222.
  dUMP => dUDP. ATP + dUMP <=> ADP + dUDP (R02098, EC 2.7.4.9). Catalysed by dTMP kinase: tmk.
  dUMP => Deoxyuridine. dUMP + H2O <=> Deoxyuridine + Orthophosphate (R02102, EC 3.1.3.5). Catalysed by 5'-nucleotidase: DM42_4682; 5'/3'-nucleotidase: surE.
  dCMP => Deoxycytidine. dCMP + H2O <=> Deoxycytidine + Orthophosphate (R01664, EC 3.1.3.5). Catalysed by 5'-nucleotidase: DM42_4682; 5'/3'-nucleotidase: surE.
  dCMP <=> dCDP. ATP + dCMP <=> ADP + dCDP (R01665, EC 2.7.4.25). Catalysed by CMP/dCMP kinase: cmk.
  Deoxycytidine => Deoxyuridine. Deoxycytidine + H2O <=> Deoxyuridine + Ammonia (R02485, EC 3.5.4.5). Catalysed by cytidine deaminase: cdd.
  dCTP => dUTP. dCTP + H2O <=> dUTP + Ammonia (R02325, EC 3.5.4.13). Catalysed by dCTP deaminase: dcd (DM42_2636).
  dTMP => Thymidine. dTMP + H2O <=> Thymidine + Orthophosphate (R01569, EC 3.1.3.5). Catalysed by 5'-nucleotidase: DM42_4682; 5'/3'-nucleotidase: surE.
  Thymidine <=> Thymine. Thymidine + Orthophosphate <=> Thymine + 2-Deoxy-D-ribose 1-phosphate (R01570, EC 2.4.2.2, 2.4.2.4). Catalysed by thymidine phosphorylase: deoA (DM42_7355); purine/pyrimidine-nucleoside phosphorylase: DM42_6222.
  dTTP => dTMP. dTTP + H2O <=> dTMP + Diphosphate (R11323, EC 3.6.1.-). Catalysed by nucleoside triphosphate pyrophosphatase: maf (DM42_2761).
  Adenosine <=> AMP. ATP + Adenosine <=> ADP + AMP (R00185, EC 2.7.1.20). Catalysed by adenosine kinase: DM42_1241.
  Adenosine <=> Adenine. Adenosine + Orthophosphate <=> Adenine + alpha-D-Ribose 1-phosphate (R01561, EC 2.4.2.1). Catalysed by purine-nucleoside/S-methyl-5'-thioadenosine phosphorylase / adenosine deaminase: DM42_3310; purine/pyrimidine-nucleoside phosphorylase: DM42_6222.
  Xanthine => Xanthosine 5'-phosphate. Xanthosine 5'-phosphate + Diphosphate <=> Xanthine + 5-Phospho-alpha-D-ribose 1-diphosphate (R02142, EC 2.4.2.8). Catalysed by hypoxanthine phosphoribosyltransferase: DM42_1250.
  Xanthosine 5'-phosphate => Xanthosine. Xanthosine 5'-phosphate + H2O <=> Xanthosine + Orthophosphate (R02719, EC 3.1.3.5). Catalysed by 5'-nucleotidase: DM42_4682; 5'/3'-nucleotidase: surE.
  Xanthosine <=> Xanthine. Xanthosine + Orthophosphate <=> Xanthine + alpha-D-Ribose 1-phosphate (R02297, EC 2.4.2.1). Catalysed by purine/pyrimidine-nucleoside phosphorylase: DM42_6222.
  UTP => UMP. UTP + H2O <=> UMP + Diphosphate (R00662, EC 3.6.1.-). Catalysed by nucleoside triphosphate pyrophosphatase: maf.
  CTP => CMP. CTP + H2O <=> CMP + Diphosphate (R00515, EC 3.6.1.-). Catalysed by nucleoside triphosphate pyrophosphatase: maf.
  XTP => Xanthosine 5'-phosphate. XTP + H2O <=> Xanthosine 5'-phosphate + Diphosphate (R02720, EC 3.6.1.66). Catalysed by XTP/dITP diphosphohydrolase: rdgB (DM42_840).
  dIDP <=> dITP. ATP + dIDP <=> ADP + dITP (R03530, EC 2.7.4.6). Catalysed by nucleoside-diphosphate kinase: DM42_3285.
  dITP => 2'-Deoxyinosine 5'-phosphate. dITP + H2O <=> 2'-Deoxyinosine 5'-phosphate + Diphosphate (R03531, EC 3.6.1.66). Catalysed by XTP/dITP diphosphohydrolase: rdgB.
  2'-Deoxyinosine 5'-phosphate => Deoxyinosine. 2'-Deoxyinosine 5'-phosphate + H2O <=> Deoxyinosine + Orthophosphate (R12958, EC 3.1.3.5). Catalysed by 5'-nucleotidase: DM42_4682; 5'/3'-nucleotidase: surE.
  IDP <=> ITP. ATP + IDP <=> ADP + ITP (R00722, EC 2.7.4.6). Catalysed by nucleoside-diphosphate kinase: DM42_3285.
  dAMP <=> dADP. ATP + dAMP <=> ADP + dADP (R01547, EC 2.7.4.3). Catalysed by adenylate kinase: adk.
  dAMP => Deoxyadenosine. dAMP + H2O <=> Deoxyadenosine + Orthophosphate (R02088, EC 3.1.3.5). Catalysed by 5'-nucleotidase: DM42_4682; 5'/3'-nucleotidase: surE.

Modules complete in this genome:
  Adenine ribonucleotide biosynthesis, IMP => ADP,ATP (M00049)
  Guanine ribonucleotide biosynthesis, IMP => GDP,GTP (M00050)
  Pyrimidine ribonucleotide biosynthesis, UMP => UDP/UTP,CDP/CTP (M00052)
  Deoxyribonucleotide biosynthesis, ADP/GDP/CDP/UDP => dATP/dGTP/dCTP/dUTP (M00053)
  Pyrimidine deoxyribonucleotide biosynthesis, UDP => dTTP (M00938)
  Guanine ribonucleotide degradation, GMP => Urate (M00959)
  Adenine ribonucleotide degradation, AMP => Urate (M00958)
